One subsystem of Path2Models BMID000000141810, a genome-scale metabolic model of Vesicomyosocius okutanii subsp. Calyptogena okutanii (strain HA): 13 reactions and 15 genes.
The model assigns no subsystems; reactions are grouped by the KEGG pathway of their KEGG reaction, so a group may be only a fragment of its pathway. Arrows are two-way because the pipeline did not curate directions.

1. D-fructose-1,6-bisphosphate D-glyceraldehyde-3-phosphate-lyase (glycerone-phosphate-forming), EC 4.1.2.13
   D-fructofuranose 1,6-bisphosphate(4-) <=> D-glyceraldehyde 3-phosphate + glycerone phosphate  (intracellular)
   Genes: COSY_0074 or MetaCyc_GHZZ_75_MONOMER

2. Sedoheptulose-7-phosphate:D-glyceraldehyde-3-phosphate glycolaldehyde transferase, EC 2.2.1.1
   sedoheptulose 7-phosphate(2-) + D-glyceraldehyde 3-phosphate <=> D-xylulose 5-phosphate(2-) + D-ribose 5-phosphate  (intracellular)
   Genes: COSY_0070 or MetaCyc_GHZZ_71_MONOMER

3. ATP:D-ribose-5-phosphate diphosphotransferase, EC 2.7.6.1
   H(+) + AMP + 5-phosphoribosyl diphosphate <=> ATP + D-ribose 5-phosphate  (intracellular)
   Genes: COSY_0113 or MetaCyc_GHZZ_114_MONOMER

4. D-ribose-5-phosphate aldose-ketose-isomerase, EC 5.3.1.20, 5.3.1.6
   D-ribulose 5-phosphate(2-) <=> D-ribose 5-phosphate  (intracellular)
   Genes: COSY_0220 or MetaCyc_GHZZ_220_MONOMER

5. D-Ribose 1,5-phosphomutase, EC 5.4.2.2, 5.4.2.7
   alpha-D-ribose 1-phosphate(2-) <=> D-ribose 5-phosphate  (intracellular)
   Genes: COSY_0423

6. D-Ribulose-5-phosphate 3-epimerase, EC 5.1.3.1
   D-xylulose 5-phosphate(2-) <=> D-ribulose 5-phosphate(2-)  (intracellular)
   Genes: COSY_0970 or MetaCyc_GHZZ_970_MONOMER

7. D-Fructose 6-phosphate:D-glyceraldehyde-3-phosphate glycolaldehyde transferase, EC 2.2.1.1
   D-xylulose 5-phosphate(2-) + D-erythrose 4-phosphate(2-) <=> D-glyceraldehyde 3-phosphate + beta-D-fructofuranose 6-phosphate(2-)  (intracellular)
   Genes: COSY_0070 or MetaCyc_GHZZ_71_MONOMER

8. sedoheptulose-7-phosphate:D-glyceraldehyde-3-phosphate glyceronetransferase, EC 2.2.1.2
   D-erythrose 4-phosphate(2-) + beta-D-fructofuranose 6-phosphate(2-) <=> sedoheptulose 7-phosphate(2-) + D-glyceraldehyde 3-phosphate  (intracellular)

9. ATP:D-fructose-6-phosphate 1-phosphotransferase, EC 2.7.1.11
   H(+) + D-fructofuranose 1,6-bisphosphate(4-) + ADP <=> ATP + beta-D-fructofuranose 6-phosphate(2-)  (intracellular)
   Genes: COSY_0098 or MetaCyc_GHZZ_99_MONOMER

10. alpha-D-Glucose 6-phosphate ketol-isomerase, EC 5.3.1.9
   beta-D-fructofuranose 6-phosphate(2-) <=> alpha-D-glucose 6-phosphate(2-)  (intracellular)
   Genes: COSY_0810 or MetaCyc_GHZZ_809_MONOMER

11. alpha-D-Glucose 6-phosphate ketol-isomerase, EC 5.1.3.15, 5.3.1.9
   alpha-D-glucose 6-phosphate(2-) <=> beta-D-glucose 6-phosphate(2-)  (intracellular)
   Genes: COSY_0810

12. D-Fructose-1,6-bisphosphate 1-phosphohydrolase, EC 3.1.3.11
   H2O + D-fructofuranose 1,6-bisphosphate(4-) <=> beta-D-fructofuranose 6-phosphate(2-) + phosphate  (intracellular)
   Genes: COSY_0098

13. ADP:D-fructose-6-phosphate 1-phosphotransferase, EC 2.7.1.146
   H(+) + AMP + D-fructofuranose 1,6-bisphosphate(4-) <=> ADP + beta-D-fructofuranose 6-phosphate(2-)  (intracellular)
   Genes: COSY_0098

Genes: COSY_0074, MetaCyc_GHZZ_75_MONOMER, COSY_0098, MetaCyc_GHZZ_99_MONOMER, COSY_0810, MetaCyc_GHZZ_809_MONOMER, COSY_0113, MetaCyc_GHZZ_114_MONOMER, COSY_0070, MetaCyc_GHZZ_71_MONOMER, COSY_0220, MetaCyc_GHZZ_220_MONOMER, COSY_0970, MetaCyc_GHZZ_970_MONOMER, COSY_0423

Subsystem: Pentose phosphate pathway